target_model_Cluster06_t1pks (kaist-sbml/gem): Benzoate Metabolism
Organism: an organism or community that the file does not name
5 reactions and 7 genes.

1. protocatechuate 3,4-dioxygenase (PCADYOX), EC 1.13.11.3
   3,4-Dihydroxybenzoate + O2 -> cis,cis-Butadiene-1,2,4-tricarboxylate + 2 H+  (cytoplasm)
   Genes: SAP1_RS09040 and SAP1_RS09035

2. 3-carboxy-cis,cis-muconate cycloisomerase (MUCCY)
   cis,cis-Butadiene-1,2,4-tricarboxylate + H+ -> 4-Carboxymuconolactone  (cytoplasm)
   Genes: SAP1_RS09045

3. 4-carboxymuconolactone decarboxylase (4CMLCL)
   H+ + 4-Carboxymuconolactone -> CO2 + 5-Oxo-4,5-dihydrofuran-2-acetate  (cytoplasm)
   Genes: SAP1_RS09050 or SAP1_RS10405

4. 3-oxoadipate enol-lactone hydrolase (OXOAEL), EC 3.1.1.24
   5-Oxo-4,5-dihydrofuran-2-acetate + H2O -> H+ + 3-Oxoadipate  (cytoplasm)
   Genes: SAP1_RS09050 or SAP1_RS10405

5. 3-oxoadipate CoA-transferase (3OADPCOAT), EC 2.8.3.6
   Succinyl-CoA + 3-Oxoadipate -> 3-Oxoadipyl-CoA + Succinate  (cytoplasm)
   Genes: SAP1_RS09025 and SAP1_RS09020